blankName (saracardoso/Metabolic_Models): Chondroitin / heparan sulfate biosynthesis
Organism: Homo sapiens
45 reactions and 44 genes.

reaction | equation | compartment | EC | gene rule | PMID
MAR07200 | [protein]-L-serine + UDP-xylose → H+ + UDP + Xyl-L-Ser-[protein] | endoplasmic reticulum | 2.4.2.26 | XYLT2 or XYLT1 | -
MAR07202 | UDP-galactose + Xyl-L-Ser-[protein] → Gal-Xyl-L-Ser-[protein] + H+ + UDP | Golgi apparatus | 2.4.1.133 | B4GALT7 | -
MAR07203 | Gal-Xyl-L-Ser-[protein] + UDP-galactose → Gal2-Xyl-L-Ser-[protein] + H+ + UDP | Golgi apparatus | 2.4.1.134 | B3GALT6 | -
MAR07205 | Gal2-Xyl-L-Ser-[protein] + UDP-glucuronate → 3-beta-D-glucuronosyl-3-beta-D-galactosyl-4-beta-D-galactosyl-O-beta-D-xylosylprotein + H+ + UDP | Golgi apparatus | 2.4.1.135 | B3GAT1 or B3GAT2 or B3GAT3 | -
MAR07206 | 3-beta-D-glucuronosyl-3-beta-D-galactosyl-4-beta-D-galactosyl-O-beta-D-xylosylprotein + UDP-N-acetyl-D-galactosamine → chondroitin sulfate precursor (GalNAc-GlcA-(Gal)2-Xyl-L-Ser (protein)) + H+ + UDP | Golgi apparatus | 2.4.1.174 | CSGALNACT1 or CSGALNACT2 | -
MAR07491 | chondroitin sulfate precursor (GalNAc-GlcA-(Gal)2-Xyl-L-Ser (protein)) + 2 PAPS → chondroitin sulfate A (GalNAc4S-GlcA), B (IdoA2S-GalNAc4S), and E (GalNAc4,6diS-GlcA), precursor 1 + 2 H+ + 2 PAP | Golgi apparatus | 2.8.2.5, 2.8.2.35 | CHST12 or CHST14 or CHST11 or CHST13 | -
MAR07492 | chondroitin sulfate A (GalNAc4S-GlcA), B (IdoA2S-GalNAc4S), and E (GalNAc4,6diS-GlcA), precursor 1 + 2 PAPS → chondroitin sulfate E (GalNAc4,6diS-GlcA), precursor 2 + 2 H+ + 2 PAP | Golgi apparatus | 2.8.2.17 | CHST7 | -
MAR07493 | chondroitin sulfate E (GalNAc4,6diS-GlcA), precursor 2 + UDP-glucuronate → chondroitin sulfate E (GalNAc4,6diS-GlcA), precursor 3 + H+ + UDP | Golgi apparatus | 2.4.1.175, 2.4.1.226 | CHPF2 or CHPF or CHSY1 or CHSY3 | -
MAR07494 | chondroitin sulfate E (GalNAc4,6diS-GlcA), precursor 3 + UDP-N-acetylglucosamine → chondroitin sulfate E (GalNAc4,6diS-GlcA), precursor 4 + H+ + UDP | Golgi apparatus | 2.4.1.226 | CHPF or CHSY1 or CSGALNACT1 or CSGALNACT2 or CHSY3 | -
MAR07551 | chondroitin sulfate E (GalNAc4,6diS-GlcA), precursor 4 + PAPS → chondroitin sulfate E (GalNAc4,6diS-GlcA), precursor 5a + H+ + PAP | Golgi apparatus | - | CHST12 or CHST14 or CHST11 or CHST13 | -
MAR07553 | chondroitin sulfate E (GalNAc4,6diS-GlcA), precursor 5a + PAPS → chondroitin sulfate E (GalNAc4,6diS-GlcA) proteoglycan + H+ + PAP | Golgi apparatus | 2.8.2.17 | CHST7 | -
MAR07552 | chondroitin sulfate E (GalNAc4,6diS-GlcA), precursor 4 + PAPS → chondroitin sulfate E (GalNAc4,6diS-GlcA), precursor 5b + H+ + PAP | Golgi apparatus | 2.8.2.17, 2.8.2.33 | CHST3 or CHST7 or CHST15 | - Closed in the default model.
MAR07554 | chondroitin sulfate E (GalNAc4,6diS-GlcA), precursor 5b + PAPS → chondroitin sulfate E (GalNAc4,6diS-GlcA) proteoglycan + H+ + PAP | Golgi apparatus | - | - | 10956661 Closed in the default model.
MAR07495 | chondroitin sulfate A (GalNAc4S-GlcA), B (IdoA2S-GalNAc4S), and E (GalNAc4,6diS-GlcA), precursor 1 + UDP-glucuronate → chondroitin sulfate A (GalNAc4S-GlcA) and B (IdoA2S-GalNAc4S), precursor 2 + H+ + UDP | Golgi apparatus | 2.4.1.175, 2.4.1.226 | CHPF2 or CHPF or CHSY1 or CHSY3 | - Closed in the default model.
MAR07496 | chondroitin sulfate A (GalNAc4S-GlcA) and B (IdoA2S-GalNAc4S), precursor 2 + UDP-N-acetylglucosamine → chondroitin sulfate A (GalNAc4S-GlcA) and B (IdoA2S-GalNAc4S), precursor 3 + H+ + UDP | Golgi apparatus | 2.4.1.226 | CHPF or CHSY1 or CSGALNACT1 or CSGALNACT2 or CHSY3 | - Closed in the default model.
MAR07497 | chondroitin sulfate A (GalNAc4S-GlcA) and B (IdoA2S-GalNAc4S), precursor 3 → chondroitin sulfate B (IdoA2S-GalNAc4S), precursor 4 | Golgi apparatus | - | - | - Closed in the default model.
MAR07509 | chondroitin sulfate B (IdoA2S-GalNAc4S), precursor 4 + PAPS → chondroitin sulfate B (IdoA2S-GalNAc4s), precursor 5 + H+ + PAP | Golgi apparatus | 2.8.2.5, 2.8.2.35 | CHST12 or CHST14 or CHST11 or CHST13 | - Closed in the default model.
MAR07510 | chondroitin sulfate B (IdoA2S-GalNAc4s), precursor 5 + PAPS → chondroitin sulfate B - dermatan sulfate (IdoA2S-GalNAc4S) proteoglycan + H+ + PAP | Golgi apparatus | 5.1.3.19, 2.8.2.- | DSE or UST | - Closed in the default model.
MAR07498 | chondroitin sulfate A (GalNAc4S-GlcA) and B (IdoA2S-GalNAc4S), precursor 3 + PAPS → chondroitin sulfate A (GalNAc4S-GlcA) proteoglycan + H+ + PAP | Golgi apparatus | - | CHST12 or CHST14 or CHST11 or CHST13 | - Closed in the default model.
MAR07519 | chondroitin sulfate precursor (GalNAc-GlcA-(Gal)2-Xyl-L-Ser (protein)) + 2 PAPS → chondroitin sulfate C (GalNAc6S-GlcA) and D (GlcNAc6S-GlcA2S), precursor 1 + 2 H+ + 2 PAP | Golgi apparatus | 2.8.2.17, 2.8.2.33 | CHST3 or CHST7 or CHST15 | - Closed in the default model.
MAR07490 | chondroitin sulfate C (GalNAc6S-GlcA) and D (GlcNAc6S-GlcA2S), precursor 1 + 2 PAPS → chondroitin sulfate E (GalNAc4,6diS-GlcA), precursor 2 + 2 H+ + 2 PAP | Golgi apparatus | - | - | - Closed in the default model.
MAR07520 | chondroitin sulfate C (GalNAc6S-GlcA) and D (GlcNAc6S-GlcA2S), precursor 1 + UDP-glucuronate → chondroitin sulfate C (GalNAc6S-GlcA), precursor 2 + H+ + UDP | Golgi apparatus | 2.4.1.175, 2.4.1.226 | CHPF2 or CHPF or CHSY1 or CHSY3 | - Closed in the default model.
MAR07521 | chondroitin sulfate C (GalNAc6S-GlcA), precursor 2 + UDP-N-acetylglucosamine → chondroitin sulfate C (GalNAc6S-GlcA), precursor 3 + H+ + UDP | Golgi apparatus | 2.4.1.226 | CHPF or CHSY1 or CSGALNACT1 or CSGALNACT2 or CHSY3 | - Closed in the default model.
MAR07522 | chondroitin sulfate C (GalNAc6S-GlcA), precursor 3 + PAPS → chondroitin sulfate C (GalNAc6S-GlcA) proteoglycan + H+ + PAP | Golgi apparatus | 2.8.2.17, 2.8.2.33 | CHST3 or CHST7 or CHST15 | - Closed in the default model.
MAR07534 | chondroitin sulfate C (GalNAc6S-GlcA) and D (GlcNAc6S-GlcA2S), precursor 1 + PAPS → chondroitin sulfate D (GlcNAc6S-GlcA2S) precursor 2 + H+ + PAP | Golgi apparatus | 2.8.2.- | UST | - Closed in the default model.
MAR07535 | chondroitin sulfate D (GlcNAc6S-GlcA2S) precursor 2 + UDP-glucuronate → chondroitin sulfate D (GlcNAc6S-GlcA2S), precursor 3 + H+ + UDP | Golgi apparatus | 2.4.1.175, 2.4.1.226 | CHPF2 or CHPF or CHSY1 or CHSY3 | - Closed in the default model.
MAR07536 | chondroitin sulfate D (GlcNAc6S-GlcA2S), precursor 3 + UDP-N-acetylglucosamine → chondroitin sulfate D (GlcNAc6S-GlcA2S), precursor 4 + H+ + UDP | Golgi apparatus | 2.4.1.226 | CHPF or CHSY1 or CSGALNACT1 or CSGALNACT2 or CHSY3 | - Closed in the default model.
MAR07537 | chondroitin sulfate D (GlcNAc6S-GlcA2S), precursor 4 + PAPS → chondroitin sulfate D (GlcNAc6S-GlcA2S), precursor 5 + H+ + PAP | Golgi apparatus | 2.8.2.17, 2.8.2.33 | CHST3 or CHST7 or CHST15 | - Closed in the default model.
MAR07538 | chondroitin sulfate D (GlcNAc6S-GlcA2S), precursor 5 + PAPS → chondroitin sulfate D (GlcNAc6S-GlcA2S) proteoglycan + H+ + PAP | Golgi apparatus | 2.8.2.- | UST | - Closed in the default model.
MAR07207 | 3-beta-D-glucuronosyl-3-beta-D-galactosyl-4-beta-D-galactosyl-O-beta-D-xylosylprotein + UDP-N-acetylglucosamine → H+ + heparan sulfate, precursor 1 + UDP | Golgi apparatus | 2.4.1.223 | EXTL3 or EXTL2 | -
MAR07208 | heparan sulfate, precursor 1 + UDP-glucuronate → H+ + heparan sulfate, precursor 2 + UDP | Golgi apparatus | 2.4.1.224, 2.4.1.225 | EXT2 and EXT1 | -
MAR07209 | heparan sulfate, precursor 2 + UDP-N-acetylglucosamine → H+ + heparan sulfate, precursor 3 + UDP | Golgi apparatus | 2.4.1.223, 2.4.1.224, 2.4.1.225 | (EXT2 and EXT1) or EXTL3 or EXTL1 | -
MAR07210 | heparan sulfate, precursor 3 + UDP-glucuronate → H+ + heparan sulfate, precursor 4 + UDP | Golgi apparatus | 2.4.1.224, 2.4.1.225 | EXT2 and EXT1 | -
MAR07211 | heparan sulfate, precursor 4 + UDP-N-acetylglucosamine → H+ + heparan sulfate, precursor 5 + UDP | Golgi apparatus | 2.4.1.223, 2.4.1.224, 2.4.1.225 | (EXT2 and EXT1) or EXTL3 or EXTL1 | -
MAR07212 | heparan sulfate, precursor 5 + UDP-glucuronate → H+ + heparan sulfate, precursor 6 + UDP | Golgi apparatus | 2.4.1.224, 2.4.1.225 | EXT2 and EXT1 | -
MAR07213 | heparan sulfate, precursor 6 + UDP-N-acetylglucosamine → H+ + heparan sulfate, precursor 7 + UDP | Golgi apparatus | 2.4.1.223, 2.4.1.224, 2.4.1.225 | (EXT2 and EXT1) or EXTL3 or EXTL1 | -
MAR07214 | heparan sulfate, precursor 7 + UDP-glucuronate → H+ + heparan sulfate, precursor 8 + UDP | Golgi apparatus | 2.4.1.224, 2.4.1.225 | EXT2 and EXT1 | -
MAR07215 | heparan sulfate, precursor 8 + UDP-N-acetylglucosamine → H+ + heparan sulfate, precursor 9 + UDP | Golgi apparatus | 2.4.1.223, 2.4.1.224, 2.4.1.225 | (EXT2 and EXT1) or EXTL3 or EXTL1 | -
MAR07216 | 4 H2O + heparan sulfate, precursor 9 + 4 PAPS → 4 acetate + 4 H+ + heparan sulfate, precursor 10 + 4 PAP | Golgi apparatus | 2.8.2.8 | NDST1 or NDST4 or NDST3 or NDST2 or ENSG00000272916 | -
MAR07217 | heparan sulfate, precursor 10 → heparan sulfate, precursor 11 | Golgi apparatus | 5.1.3.17 | GLCE | -
MAR07218 | heparan sulfate, precursor 11 + 2 PAPS → 2 H+ + heparan sulfate, precursor 12 + 2 PAP | Golgi apparatus | 2.8.2.- | HS2ST1 | -
MAR07219 | heparan sulfate, precursor 12 + 3 PAPS → 3 H+ + heparan sulfate, precursor 13 + 3 PAP | Golgi apparatus | 2.8.2.- | HS6ST1 or HS6ST2 or HS6ST3 | -
MAR07220 | heparan sulfate, precursor 13 + PAPS → H+ + heparan sulfate, precursor 14 + PAP | Golgi apparatus | 2.8.2.23 | HS3ST1 or HS3ST4 or HS3ST5 | -
MAR07221 | heparan sulfate, precursor 14 + PAPS → H+ + heparan sulfate, precursor 15 + PAP | Golgi apparatus | 2.8.2.23, 2.8.2.29 | HS3ST2 or HS3ST4 or HS3ST5 | -
MAR07222 | heparan sulfate, precursor 15 + PAPS → H+ + heparan sulfate proteoglycan + PAP | Golgi apparatus | 2.8.2.23, 2.8.2.30 | HS3ST1 or HS3ST3B1 or HS3ST3A1 or HS3ST6 or HS3ST4 or HS3ST5 | -